One subsystem of AGORA2 Escherichia coli KTE163, a genome-scale metabolic model of Escherichia coli KTE163, version 2.01: 17 reactions and 33 genes.

1. N-Acetylneuraminate lyase, EC 4.1.3.3
   N-acetylneuraminate => N-acetyl-D-mannosamine + Pyruvate  (cytosol)
   Genes: (WKG_RS06045 or WP_000224714.1) or (WP_000224714.1 or WKG_RS06045)

2. N-Acetyl-D-Mannosamine Kinase, EC 2.7.1.60
   N-acetyl-D-mannosamine + ATP => N-acetyl-D-mannosamine 6-phosphate(2-) + ADP + H+  (cytosol)
   Genes: WP_000209025.1 or WKG_RS06060

3. N-acetylmannosamine 6-phosphate epimerase, EC 5.1.3.9
   N-acetyl-D-mannosamine 6-phosphate(2-) <=> N-acetyl-D-glucosamine 6-phosphate(2-)  (cytosol)
   Genes: WKG_RS06055

4. Phosphoacetylglucosamine Mutase, EC 5.4.2.3
   N-acetyl-D-glucosamine 6-phosphate(2-) <=> N-Acetyl-D-glucosamine 1-phosphate  (cytosol)
   Genes: WKG_RS23100 or WP_000090624.1 or WP_001774264.1

5. UDP-N-Acetylglucosamine Diphosphorylase, EC 2.7.7.23
   N-Acetyl-D-glucosamine 1-phosphate + H+ + UTP => Diphosphate + UDP-N-acetyl-alpha-D-glucosamine(2-)  (cytosol)
   Genes: 1169396.3.4161_5_4.peg

6. UDP-N-acetylglucosamine 2-epimerase, EC 5.1.3.14
   UDP-N-acetyl-alpha-D-glucosamine(2-) <=> UDP-N-acetyl-D-mannosamine  (cytosol)
   Genes: WKG_RS03200 or WKG_RS11835 or WP_032143914.1 or WP_000866670.1

7. UDP-N-acetyl-D-mannosamine oxidoreductase, EC 1.1.1.336
   H2O + 2 NAD+ + UDP-N-acetyl-D-mannosamine => 3 H+ + 2 NADH + UDP-N-acetyl-D-mannosaminouronate  (cytosol)
   Genes: WP_000006621.1 or WKG_RS03195 or WP_001774551.1 or WKG_RS11840

8. UDP-N-acetyl-D-glucosamine 2-epimerase (Hydrolysis), EC 3.2.1.183, 5.1.3.14, 5.1.3.7
   H2O + UDP-N-acetyl-alpha-D-glucosamine(2-) <=> N-acetyl-D-mannosamine + H+ + UDP  (cytosol)
   Genes: WP_000866670.1 or WKG_RS03200 or WKG_RS11835 or WP_032143914.1

9. UDP-N-Acetylglucosamine 4-Epimerase, EC 5.1.3.7
   UDP-N-acetyl-alpha-D-glucosamine(2-) <=> UDP-N-acetyl-D-galactosamine(2-)  (cytosol)
   Genes: WKG_RS19065 or (WP_001265438.1 or WKG_RS19065)

10. UDP-N-acetylglucosamine acyltransferase, EC 2.3.1.129
   (R)-3-Hydroxytetradecanoyl-[acyl-carrier protein] + UDP-N-acetyl-alpha-D-glucosamine(2-) <=> acyl carrier protein + UDP-3-O-(3-hydroxytetradecanoyl)-N-acetylglucosamine  (cytosol)
   Genes: WKG_RS22160 or WP_000565966.1

11. UDP-N-acetylglucosamine 1-carboxyvinyltransferase (EC 2.5.1.7)
   Phosphoenolpyruvate + UDP-N-acetyl-alpha-D-glucosamine(2-) <=> phosphate + UDP-N-acetyl-3-O-(1-carboxyvinyl)-D-glucosamine  (cytosol)
   Genes: WKG_RS06195 or WP_000357259.1

12. N-Acetylglucosamine-6-Phosphate Deacetylase, EC 3.5.1.25
   N-acetyl-D-glucosamine 6-phosphate(2-) + H2O => Acetate + D-Glucosamine 6-phosphate  (cytosol)
   Genes: WP_000271153.1 or WKG_RS19440 or WP_001324244.1

13. Glucosamine-6-Phosphate Deaminase, EC 3.5.99.6
   D-Glucosamine 6-phosphate + H2O => D-Fructose 6-phosphate + Ammonium  (cytosol)
   Genes: WKG_RS19435 or WP_000766900.1 or WP_001237072.1

14. Glutamine-Fructose-6-Phosphate Transaminase, EC 2.6.1.16
   D-Fructose 6-phosphate + L-glutamine => D-Glucosamine 6-phosphate + L-glutamate  (cytosol)
   Genes: 1169396.3.4160.peg

15. Hexosaminidase, EC 3.2.1.52
   N,N-diacetylchitobiose + H2O <=> 2 N-acetyl-D-glucosamine  (cytosol)
   Genes: WP_000529332.1

16. UDPglucosamine 4-epimerase
   UDP-glucosamine <=> UDP-galactosamine  (cytosol)
   Genes: WKG_RS19065 or WP_001265438.1

17. Hexokinase (D-Glucosamine:ATP), EC 2.7.1.1, 2.7.1.8
   ATP + D-Glucosamine => ADP + D-Glucosamine 6-phosphate + H+  (cytosol)
   Genes: WP_001208134.1 or WKG_RS11235

Genes: WKG_RS23100, WP_000090624.1, WP_001774264.1, WKG_RS06045, WP_000224714.1, WP_000271153.1, WKG_RS19440, WP_001324244.1, WP_000529332.1, WKG_RS06055, WP_000209025.1, WKG_RS06060, WKG_RS19065, WP_001265438.1, WKG_RS19435, WP_000766900.1, WP_001237072.1, 1169396.3.4160.peg, WP_001208134.1, WKG_RS11235, WP_000006621.1, WKG_RS03195, WP_001774551.1, WKG_RS11840, WKG_RS03200, WKG_RS11835, WP_032143914.1, WP_000866670.1, WKG_RS22160, WP_000565966.1, WKG_RS06195, WP_000357259.1, 1169396.3.4161_5_4.peg

Subsystem: Aminosugar metabolism